One subsystem of importModel (LabFisUFV/lista-GEM), a genome-scale metabolic model of Yarrowia lipolytica CLIB122: 3 reactions.

reaction | equation | compartment | EC | gene rule | PMID
diglyceride transport, cytoplasm-ER membrane | diglyceride [cytoplasm] <-> diglyceride [endoplasmic reticulum membrane] | several | - | - | -
1-phosphatidyl-1D-myo-inositol transport, cytoplasm-ER membrane | 1-phosphatidyl-1D-myo-inositol [cytoplasm] <-> 1-phosphatidyl-1D-myo-inositol [endoplasmic reticulum membrane] | several | - | - | -
linoleoyl-CoA transport, cytoplasm-ER membrane | linoleoyl-CoA [cytoplasm] <-> linoleoyl-CoA [endoplasmic reticulum membrane] | several | - | - | -

Subsystem: Transport, ER membrane